Organism: Saccharomyces cerevisiae
Category: Metabolite Pathway / Metabolic

Summary:
The biosynthesis of cardiolipin (CL) begins in the endoplasmic reticulum. Glycerone phosphate interacts with an NADPH resulting in the release of NADP and glycerol 3-phosphate. Glycerol 3-phosphate reacts with glycerol-3-phosphate O-acyltransferase resulting in the release of 1-acyl-sn-glycerol 3-phosphate (lysophosphatidic acid or LysoPA). The resulting compound reacts with an acyl-CoA via lysophosphatidate acyltransferase, resulting in the release of a phosphatidic acid (PA or 1,2-diacyl-sn-glycerol 3-phosphate). Phosphatidic acid is transported to the mitochondrial outer membrane. Once in, it gets transported into the mitochondrial inner membrane. The phosphatidic acid reacts with cytidine triphosphate through a phosphatidate cytidyltransferase resulting in the release of a CDP-diacylglycerol (CDP-DG). The resulting compound reacts with a glycerol 3-phosphate through a CDP-diacylglycerol-glycerol-3-phosphate 3-phosphatidyltransferase resulting in the release of cytidine monophosphate and phosphatidylglycerophosphate (PGP). PGP reacts with phosphatidylglycerophosphatase GEP4 resulting in the release of phosphatidylglycerol (PG). PG reacts with a CDP-DG through a cardiolipin synthase resulting in the release of CL and cytidine monophosphate. Cardiolipin remodelling begins with the removal of an acyl chain to form 1-monolysocardiolipin (1-MLCL) via the lipase Cld1p. This is followed by the enzyme Taz1p transferring an acyl chain from a phospholipid (e.g. phosphatidylcholine) to reform cardiolipin.

Proteins:
Glycerol-3-phosphate O-acyltransferase 2 (GPT2, P36148); Glycerol-3-phosphate O-acyltransferase 1 (SCT1, P32784); acyl-CoA:lyso-phospholipid acyltransferase (ALE1, Q08548); Probable 1-acyl-sn-glycerol-3-phosphate acyltransferase (SLC1, P33333); Lipase 4 (TGL4, P36165); Lysophosphatidic acid:oleoyl-CoA acyltransferase 1 (LOA1, Q06508); Lipase 5 (TGL5, Q12043); CDP-diacylglycerol--glycerol-3-phosphate 3-phosphatidyltransferase (PGS1, P25578); Phosphatidate cytidylyltransferase, mitochondrial (TAM41, P53230); Phosphatidylglycerophosphatase GEP4, mitochondrial (GEP4, P38812); Protein UPS1, mitochondrial (UPS1, Q05776); Mitochondrial distribution and morphology protein 34 (MDM34, P53083); Phosphatidate cytidylyltransferase (CDS1, P38221); Mitochondrial distribution and morphology protein 35 (MDM35, O60200); Maintenance of mitochondrial morphology protein 1 (MMM1, P41800); Mitochondrial distribution and morphology protein 10 (MDM10, P18409); Mitochondrial distribution and morphology protein 12 (MDM12, Q92328); Cardiolipin synthase (CMP-forming) (CRD1, Q07560); lipase Cldp1 (CENPK1137D_3078, N1P9W4); transacylase Taz1p (CENPK1137D_1833, N1NWI7)

Metabolites:
(2E)-Hexadecenoyl-CoA; 1-MLCL(0:0/16:0/16:0/16:0); 1-palmitoylglycerol 3-phosphate; 2-MLCL(16:0/16:0/16:0/0:0); CDP-DG(14:1(9Z)/15:1(11Z)); CDP-DG(15:1(11Z)/26:1(11Z)); CL(14:1(9Z)/15:1(11Z)/15:1(11Z)/26:1(11Z)); Coenzyme A; Cytidine monophosphate; Cytidine triphosphate; Glycerol 3-phosphate; Glycerone phosphate; Hydrogen Ion; NADP; NADPH; PA(14:1(9Z)/15:1(11Z)); PG(16:0/16:0); PGP(16:0/16:0); Palmityl-CoA; Phosphate; Pyrophosphate; Water

Reactions and transport:
1. Hydrogen Ion + Glycerone phosphate + NADPH => NADP + Glycerol 3-phosphate
2. (2E)-Hexadecenoyl-CoA + Glycerol 3-phosphate => Coenzyme A + 1-palmitoylglycerol 3-phosphate; catalysed by Glycerol-3-phosphate O-acyltransferase (GPT2, SCT1)
3. Palmityl-CoA + 1-palmitoylglycerol 3-phosphate => Coenzyme A + PA(14:1(9Z)/15:1(11Z)); catalysed by oleoyl-CoA: lysophosphatidate acyltransferase (LOA1, ALE1, TGL4, SLC1, TGL5)
4. Transport: PA(14:1(9Z)/15:1(11Z)) [Mitochondrial Outer Membrane] => PA(14:1(9Z)/15:1(11Z)) [Inner Membrane]; transporter: Ups1/Mdm35p heterodimer (UPS1, MDM35)
5. Transport: PA(14:1(9Z)/15:1(11Z)) [Endoplasmic Reticulum] => PA(14:1(9Z)/15:1(11Z)) [Mitochondrial Outer Membrane]; transporter: ERMES COMPLEX (MMM1, MDM12, MDM10, MDM34)
6. Cytidine triphosphate + Hydrogen Ion + PA(14:1(9Z)/15:1(11Z)) => Pyrophosphate + CDP-DG(14:1(9Z)/15:1(11Z)); catalysed by Phosphatidate cytidylyltransferase (CDS1, TAM41); EC 2.7.7.41
7. Glycerol 3-phosphate + CDP-DG(14:1(9Z)/15:1(11Z)) => Cytidine monophosphate + PGP(16:0/16:0) + Hydrogen Ion; catalysed by CDP-diacylglycerol--glycerol-3-phosphate 3-phosphatidyltransferase (PGS1); EC 2.7.8.5
8. Water + PGP(16:0/16:0) => PG(16:0/16:0) + Phosphate; catalysed by Phosphatidylglycerophosphatase GEP4, mitochondrial (GEP4); EC 3.1.3.27
9. PG(16:0/16:0) + CDP-DG(15:1(11Z)/26:1(11Z)) => Cytidine monophosphate + Hydrogen Ion + CL(14:1(9Z)/15:1(11Z)/15:1(11Z)/26:1(11Z)); catalysed by Cardiolipin synthase (CMP-forming) (CRD1); EC 2.7.8.41
10. CL(14:1(9Z)/15:1(11Z)/15:1(11Z)/26:1(11Z)) => CL(14:1(9Z)/15:1(11Z)/15:1(11Z)/26:1(11Z)) (the change is not specified)
11. CL(14:1(9Z)/15:1(11Z)/15:1(11Z)/26:1(11Z)) => 1-MLCL(0:0/16:0/16:0/16:0); catalysed by lipase Cldp1 (CENPK1137D_3078)
12. 1-MLCL(0:0/16:0/16:0/16:0) => 2-MLCL(16:0/16:0/16:0/0:0)
13. 2-MLCL(16:0/16:0/16:0/0:0) => 2-MLCL(16:0/16:0/16:0/0:0) (the change is not specified)
14. 2-MLCL(16:0/16:0/16:0/0:0) => CL(14:1(9Z)/15:1(11Z)/15:1(11Z)/26:1(11Z)); catalysed by transacylase Taz1p (CENPK1137D_1833)

References:
PMID 8196651, PMID 7961476, PMID 15210723, PMID 7476212, PMID 8789261, PMID 9169874, PMID 11544256, PMID 8196765, PMID 24374639, PMID 7608137, PMID 1332308, PMID 8972579, PMID 8203164

Pathway: Cardiolipin Biosynthesis CL(14:1(9Z)/15:1(11Z)/15:1(11Z)/26:1(11Z)) (SMP0009971, PW010829)